KBase model GCF_000981765.1: Oxidative Phosphorylation
Organism: Kangiella geojedonensis
3 reactions and 8 genes.
The model file names no subsystems; reactions are grouped by the subsystem or pathway that their identifiers have in BiGG, VMH, KEGG or MetaCyc, so a group may be only a fragment of its pathway.

1. hydrogenase (ubiquinone-8: 2 protons) (rxn10118_c0), EC 1.18.99.1
   2 H+ [cytosol] + H2 [cytosol] + Ubiquinone-8 [cytosol] -> 2 H+ [extracellular space] + Ubiquinol-8 [cytosol]
   Genes: TQ33_RS03680

2. succinate dehyrdogenase (rxn10126_c0)
   FADH2 + Ubiquinone-8 -> FAD + H+ + Ubiquinol-8  (cytosol)
   Genes: (TQ33_RS04545 and TQ33_RS04550) or TQ33_RS04535 or TQ33_RS04540

3. cytochrome oxidase bd (menaquinol-8: 2 protons) (rxn10806_c0)
   0.5 O2 [cytosol] + 2 H+ [cytosol] + Menaquinol 8 [cytosol] -> H2O [cytosol] + 2 H+ [extracellular space] + Menaquinone 8 [cytosol]
   Genes: TQ33_RS08680 or TQ33_RS03680 or TQ33_RS08685 or TQ33_RS03685 or TQ33_RS04535